Glycolysis / Gluconeogenesis in Dorea sp. 5-2
Subsystem of 1235798.0 (lanl/friendlyNets), a genome-scale metabolic model of Dorea sp. 5-2. It holds 14 reactions and 30 genes.
The model file names no subsystems; reactions are grouped by the subsystem or pathway that their identifiers have in BiGG, VMH, KEGG or MetaCyc, so a group may be only a fragment of its pathway.

- Oxaloacetate + ATP → CO2 + Phosphoenolpyruvate + ADP in the cytosol. ATP:oxaloacetate carboxy-lyase (transphosphorylating;phosphoenolpyruvate-forming) (EC 4.1.1.49), encoded by EOS79283.1.
- 2-Phospho-D-glycerate ⇌ H2O + Phosphoenolpyruvate in the cytosol. 2-phospho-D-glycerate hydro-lyase (phosphoenolpyruvate-forming) (EC 4.2.1.11), encoded by EOS81420.1.
- Glyceraldehyde3-phosphate + NAD + Phosphate ⇌ 1,3-Bisphospho-D-glycerate + NADH + H+ in the cytosol. D-Glyceraldehyde-3-phosphate:NAD+ oxidoreductase(phosphorylating) (EC 1.2.1.12, 1.2.1.59), encoded by EOS81767.1.
- ATP + 3-Phosphoglycerate ⇌ ADP + 1,3-Bisphospho-D-glycerate in the cytosol. ATP:3-phospho-D-glycerate 1-phosphotransferase (EC 2.7.2.3), encoded by EOS81768.1.
- beta-D-Glucose 6-phosphate ⇌ D-fructose-6-phosphate in the cytosol. beta-D-Glucose 6-phosphate ketol-isomerase (EC 5.3.1.9), encoded by EOS79147.1 or EOS78381.1.
- NAD + L-Lactate ⇌ NADH + Pyruvate + H+ in the cytosol. (S)-Lactate:NAD+ oxidoreductase (EC 1.1.1.27), encoded by EOS81185.1 or EOS72662.1.
- ATP + Pyruvate → ADP + Phosphoenolpyruvate + H+ in the cytosol. ATP:pyruvate 2-O-phosphotransferase (EC 2.7.1.40), encoded by EOS81719.1.
- Pyruvate + TPP + H+ → 2-Hydroxyethyl-ThPP + CO2 in the cytosol. pyruvate:thiamin diphosphate acetaldehydetransferase (decarboxylating) (EC 1.2.4.1, 2.2.1.6, 4.1.1.1), encoded by (EOS77321.1 or EOS79886.1 or EOS80571.1) and (EOS80570.1 or EOS77322.1 or EOS81837.1).
- CoA + Pyruvate + 2 Oxidizedferredoxin → CO2 + Acetyl-CoA + H+ + 2 Reducedferredoxin in the cytosol. pyruvate:ferredoxin 2-oxidoreductase (CoA-acetylating) (EC 1.2.7.-, 1.2.7.1), encoded by EOS81431.1 or EOS81433.1 or EOS81432.1 or EOS81430.1.
- Glyceraldehyde3-phosphate ⇌ Glycerone-phosphate in the cytosol. D-glyceraldehyde-3-phosphate aldose-ketose-isomerase (EC 5.3.1.1), encoded by EOS81769.1 or EOS79260.1.
- 2-Phospho-D-glycerate ⇌ 3-Phosphoglycerate in the cytosol. 2-Phospho-D-glycerate 2,3-phosphomutase (EC 5.4.2.1, 5.4.2.11, 5.4.2.12), encoded by EOS81775.1.
- Ethanol + NAD ⇌ NADH + H+ + Acetaldehyde in the cytosol. Ethanol:NAD+ oxidoreductase (EC 1.1.1.1, 1.1.1.71), encoded by EOS72494.1 or EOS80329.1 or EOS79075.1 or EOS72488.1 or EOS80726.1 or EOS72652.1.
- H2O + NAD + Acetaldehyde → NADH + Acetate + 2 H+ in the cytosol. Acetaldehyde:NAD+ oxidoreductase (EC 1.2.1.3, 1.2.1.5), encoded by EOS80725.1.
- D-Glucose ⇌ beta-D-Glucose in the cytosol. D-glucose 1-epimerase (EC 5.1.3.3), encoded by EOS80466.1.